AGORA 1.03 Prevotella veroralis DSM 19559: Glycerophospholipid metabolism
Organism: Prevotella veroralis DSM 19559
88 reactions and 10 genes.

1. 1-tetradecanoyl-sn-glycerol 3-phosphate O-acyltransferase (n-C12:0) (AGPAT120), EC 2.3.1.51
   1-acyl-sn-glycerol 3-phosphate(2-) + Dodecanoyl-ACP (n-C12:0ACP) => acyl carrier protein + 1,2-didodecanoyl-sn-glycerol 3-phosphate  (cytosol)
   Genes: g.29670.CDS.34

2. 2-methylbutanoyl-CoA[acyl-carrier-protein] transferase (2MBCOATA)
   2-methylbutanoyl-CoA(4-) + acyl carrier protein <=> 2-methylbutanoyl-ACP,2-methylbutyryl-ACP + Coenzyme A  (cytosol)
   Genes: g.29670.CDS.2105

3. 14-methyl-hexa-decanoyl-ACP[acyl-carrier-protein] transferase (AIHPDCOATA)
   14-methyl-hexa-decanoyl-ACP + Coenzyme A <=> acyl carrier protein + fa12coa,Anteiso-C17:0 CoA Anteisoheptadecanoyl-CoA  (cytosol)
   Genes: g.29670.CDS.2105

4. 12-methyl-tetra-decanoyl-ACP[acyl-carrier-protein] transferase (AIPDCOATA)
   12-methyl-tetra-decanoyl-ACP + Coenzyme A <=> acyl carrier protein + fa4coa,Anteiso-C15:0 CoA Anteisopentadecanoyl-CoA  (cytosol)
   Genes: g.29670.CDS.2105

5. 2-methylpropionyl-CoA[acyl-carrier-protein] transferase (IBCOATA)
   acyl carrier protein + isobutyryl-CoA(4-) <=> 2-methylpropionyl-ACP,isobutyryl-ACP + Coenzyme A  (cytosol)
   Genes: g.29670.CDS.2105

6. 14-methyl-pentadecanoyl-ACP[acyl-carrier-protein] transferase (IHDCOATA)
   14-methyl-pentadecanoyl-ACP + Coenzyme A <=> acyl carrier protein + fa6coa,Iso-C16:0 CoA Isohexadecanoyl-CoA  (cytosol)
   Genes: g.29670.CDS.2105

7. 15-methyl-hexa-decanoyl-ACP[acyl-carrier-protein] transferase (IHPDCOATA)
   15-methyl-hexa-decanoyl-ACP + Coenzyme A <=> acyl carrier protein + fa11coa, Iso-C17:0 CoA Isoheptadecanoyl-CoA  (cytosol)
   Genes: g.29670.CDS.2105

8. 13-methyl-tetra-decanoyl-ACP[acyl-carrier-protein] transferase (IPDCOATA)
   13-methyl-tetra-decanoyl-ACP + Coenzyme A <=> acyl carrier protein + fa3coa,Iso-C15:0 CoA Isopentadecanoyl-CoA  (cytosol)
   Genes: g.29670.CDS.2105

9. 12-methyl-tridecanoyl-ACP[acyl-carrier-protein] transferase (ITDCOATA)
   12-methyl-tridecanoyl-ACP + Coenzyme A <=> acyl carrier protein + fa1coa,Iso-C14:0 CoA Isotetradecanoyl-CoA  (cytosol)
   Genes: g.29670.CDS.2105

10. 3-methylbutanoyl-CoA[acyl-carrier-protein] transferase (IVCOATA)
   acyl carrier protein + Isovaleryl-CoA <=> 3-methylbutanoyl-ACP,isovaleryl-ACP + Coenzyme A  (cytosol)
   Genes: g.29670.CDS.2105

11. hexadecanoyl-ACP[acyl-carrier-protein] transferase (PMTCOATA)
   Coenzyme A + Palmitoyl-ACP (n-C16:0ACP) <=> acyl carrier protein + Palmitoyl-CoA (n-C16:0CoA)  (cytosol)
   Genes: g.29670.CDS.2105

12. stearyl-ACP[acyl-carrier-protein] transferase (STCOATA)
   Coenzyme A + Octadecanoyl-ACP (n-C18:0ACP) <=> acyl carrier protein + Stearoyl-CoA (n-C18:0CoA)  (cytosol)
   Genes: g.29670.CDS.2105

13. tetradecanoyl-ACP[acyl-carrier-protein] transferase (TDCOATA)
   Coenzyme A + Myristoyl-ACP (n-C14:0ACP) <=> acyl carrier protein + Tetradecanoyl-CoA (n-C14:0CoA)  (cytosol)
   Genes: g.29670.CDS.2105

14. myristoyl-1-acylglycerol-3-phosphate O-acyltransferase (ACOAAGPAT140)
   1-tetradecanoyl-sn-glycerol 3-phosphate + Tetradecanoyl-CoA (n-C14:0CoA) => Coenzyme A + 1,2-ditetradecanoyl-sn-glycerol 3-phosphate  (cytosol)
   Genes: g.29670.CDS.34

15. CDP-diacylglycerol synthetase (n-C14:0) (DASYN140), EC 2.7.7.41
   CTP + proton + 1,2-ditetradecanoyl-sn-glycerol 3-phosphate => CDP-1,2-ditetradecanoylglycerol + Diphosphate  (cytosol)
   Genes: g.29670.CDS.1118

16. Phosphatidylserine syntase (n-C14:0) (PSSA140)
   CDP-1,2-ditetradecanoylglycerol + L-serine => CMP + proton + phosphatidylserine (ditetradecanoyl, n-C14:0)  (cytosol)
   Genes: g.29670.CDS.1722

17. Phosphatidylserine decarboxylase (n-C14:0) (PSD140)
   proton + phosphatidylserine (ditetradecanoyl, n-C14:0) => carbon dioxide + phosphatidylethanolamine (ditetradecanoyl, n-C14:0)  (cytosol)
   Genes: g.29670.CDS.1600

18. stearoyl-1-acylglycerol-3-phosphate O-acyltransferase (ACOAAGPAT180)
   1-octadecanoyl-sn-glycerol 3-phosphate + Stearoyl-CoA (n-C18:0CoA) => Coenzyme A + 1,2-dioctadecanoyl-sn-glycerol 3-phosphate  (cytosol)
   Genes: g.29670.CDS.34

19. cardiolipin hydrolase periplasm n C18 0 (CLPNH180)
   proton + 1,2-dioctadecanoyl-sn-glycerol 3-phosphate + Phosphatidylglycerol (dioctadecanoyl, n-C18:0) => cardiolipin (tetraoctadecanoyl, n-C18:0) + Water  (cytosol)
   Genes: unknown gene

20. stearoyl-cardiolipin synthase (CLPNS180)
   2 Phosphatidylglycerol (dioctadecanoyl, n-C18:0) <=> cardiolipin (tetraoctadecanoyl, n-C18:0) + Glycerol  (cytosol)
   Genes: g.29670.CDS.269 or g.29670.CDS.2456

21. myristoyl-cardiolipin synthase (CLPNS140)
   2 Phosphatidylglycerol (ditetradecanoyl, n-C14:0) <=> cardiolipin (tetratetradecanoyl, n-C14:0) + Glycerol  (cytosol)
   Genes: g.29670.CDS.269 or g.29670.CDS.2456

22. palmitoyl-cardiolipin synthase (CLPNS160)
   2 Phosphatidylglycerol (dihexadecanoyl, n-C16:0) <=> cardiolipin (tetrahexadecanoyl, n-C16:0) + Glycerol  (cytosol)
   Genes: g.29670.CDS.269 or g.29670.CDS.2456

23. anteisopentadecanoyl-cardiolipin synthase (CLPNSAI15)
   2 Phosphatidylglycerol (12-methyl-tetradecanoyl, anteiso-C15) <=> cardiolipin (12-methyl-tetradecanoyl, anteiso-C15) + Glycerol  (cytosol)
   Genes: g.29670.CDS.269 or g.29670.CDS.2456

24. anteisoheptadecanoyl-cardiolipin synthase (CLPNSAI17)
   2 Phosphatidylglycerol (14-methyl-hexadecanoyl, anteiso-C17) <=> cardiolipin (14-methyl-hexadecanoyl, anteiso-C17) + Glycerol  (cytosol)
   Genes: g.29670.CDS.269 or g.29670.CDS.2456

25. isotetradecanoyl-cardiolipin synthase (CLPNSI14)
   2 Phosphatidylglycerol (12-methyltridecanoyl, iso-C14) <=> cardiolipin (12-methyl-tridecanoyl, iso-C14) + Glycerol  (cytosol)
   Genes: g.29670.CDS.2456 or g.29670.CDS.269

26. isopentadecanoyl-cardiolipin synthase (CLPNSI15)
   2 Phosphatidylglycerol (13-methyltetradecanoyl, iso-C15) <=> cardiolipin (13-methyl-tetradecanoyl, iso-C15) + Glycerol  (cytosol)
   Genes: g.29670.CDS.2456 or g.29670.CDS.269

27. isohexadecanoyl-cardiolipin synthase (CLPNSI16)
   2 Phosphatidylglycerol (14-methylpentadecanoyl, iso-C16) <=> cardiolipin (14-methyl-pentadecanoyl, iso-C16) + Glycerol  (cytosol)
   Genes: g.29670.CDS.269 or g.29670.CDS.2456

28. isoheptadecanoyl-cardiolipin synthase (CLPNSI17)
   2 Phosphatidylglycerol (15-methyl-hexadecanoyl, iso-C17) <=> cardiolipin (15-methyl-hexadecanoyl, iso-C17) + Glycerol  (cytosol)
   Genes: g.29670.CDS.269 or g.29670.CDS.2456

29. CDP-diacylglycerol synthetase (n-C18:0) (DASYN180), EC 2.7.7.41
   CTP + proton + 1,2-dioctadecanoyl-sn-glycerol 3-phosphate => CDP-1,2-dioctadecanoylglycerol + Diphosphate  (cytosol)
   Genes: g.29670.CDS.1118

30. Phosphatidylserine syntase (n-C18:0) (PSSA180), EC 2.7.8.8
   CDP-1,2-dioctadecanoylglycerol + L-serine => CMP + proton + phosphatidylserine (dioctadecanoyl, n-C18:0)  (cytosol)
   Genes: g.29670.CDS.1722

31. Phosphatidylserine decarboxylase (n-C18:0) (PSD180), EC 4.1.1.65
   proton + phosphatidylserine (dioctadecanoyl, n-C18:0) => carbon dioxide + phosphatidylethanolamine (dioctadecanoyl, n-C18:0)  (cytosol)
   Genes: g.29670.CDS.1600

32. palmitoyl-1-acylglycerol-3-phosphate O-acyltransferase (ACOAAGPAT160)
   1-hexadecanoyl-sn-glycerol 3-phosphate + Palmitoyl-CoA (n-C16:0CoA) => Coenzyme A + 1,2-dihexadecanoyl-sn-glycerol 3-phosphate  (cytosol)
   Genes: g.29670.CDS.34

33. CDP-diacylglycerol synthetase (n-C16:0) (DASYN160), EC 2.7.7.41
   CTP + proton + 1,2-dihexadecanoyl-sn-glycerol 3-phosphate => CDP-1,2-dihexadecanoylglycerol + Diphosphate  (cytosol)
   Genes: g.29670.CDS.1118

34. Phosphatidylserine syntase (n-C16:0) (PSSA160), EC 2.7.8.8
   CDP-1,2-dihexadecanoylglycerol + L-serine => CMP + proton + phosphatidylserine (dihexadecanoyl, n-C16:0)  (cytosol)
   Genes: g.29670.CDS.1722

35. Phosphatidylserine decarboxylase (n-C16:0) (PSD160), EC 4.1.1.65
   proton + phosphatidylserine (dihexadecanoyl, n-C16:0) => carbon dioxide + phosphatidylethanolamine (dihexadecanoyl, n-C16:0)  (cytosol)
   Genes: g.29670.CDS.1600

36. isotetradecanoyl-1-acylglycerol-3-phosphate O-acyltransferase (ACOAAGPATI14)
   1-isotetradecanoyl-sn-glycerol 3-phosphate (12-methyl-tridecanoyl, iso-C14) + fa1coa,Iso-C14:0 CoA Isotetradecanoyl-CoA => Coenzyme A + proton + 1,2-diisotetradecanoyl-sn-glycerol 3-phosphate (12-methyl-tridecanoyl, iso-C14)  (cytosol)
   Genes: g.29670.CDS.34

37. isotetradecanoyl-phosphatidate cytidylyltransferase (DASYNI14)
   CTP + proton + 1,2-diisotetradecanoyl-sn-glycerol 3-phosphate (12-methyl-tridecanoyl, iso-C14) => CDP-1,2-diisotetradecanoylglycerol (12-methyl-tridecanoyl, iso-C14) + Diphosphate  (cytosol)
   Genes: g.29670.CDS.1118

38. isotetradecanoyl-CDPdiacylglycerol-serine O-phosphatidyltransferase (PSSAI14)
   CDP-1,2-diisotetradecanoylglycerol (12-methyl-tridecanoyl, iso-C14) + L-serine => CMP + proton + Phosphatidylserine (12-methyl-tridecanoyl, iso-C14)  (cytosol)
   Genes: g.29670.CDS.1722

39. isotetradecanoyl-phosphatidylserine decarboxylase (PSDI14)
   proton + Phosphatidylserine (12-methyl-tridecanoyl, iso-C14) => carbon dioxide + Phosphatidylethanolamine (12-methyl-tridecanoyl, iso-C14)  (cytosol)
   Genes: g.29670.CDS.1600

40. isopentadecanoyl-1-acylglycerol-3-phosphate O-acyltransferase (ACOAAGPATI15)
   1-isopentadecanoyl-sn-glycerol 3-phosphate (13-methyl-tetradecanoyl, iso-C15) + fa3coa,Iso-C15:0 CoA Isopentadecanoyl-CoA => Coenzyme A + proton + 1,2-diisopentadecanoyl-sn-glycerol 3-phosphate (13-methyl-tetradecanoyl, iso-C15)  (cytosol)
   Genes: g.29670.CDS.34

41. isopentadecanoyl-phosphatidate cytidylyltransferase (DASYNI15)
   CTP + proton + 1,2-diisopentadecanoyl-sn-glycerol 3-phosphate (13-methyl-tetradecanoyl, iso-C15) => CDP-1,2-diisopentadecanoylglycerol (13-methyl-tetradecanoyl, iso-C15) + Diphosphate  (cytosol)
   Genes: g.29670.CDS.1118

42. isopentadecanoyl-CDPdiacylglycerol-serine O-phosphatidyltransferase (PSSAI15)
   CDP-1,2-diisopentadecanoylglycerol (13-methyl-tetradecanoyl, iso-C15) + L-serine => CMP + proton + Phosphatidylserine (13-methyl-tetradecanoyl, iso-C15)  (cytosol)
   Genes: g.29670.CDS.1722

43. isopentadecanoyl-phosphatidylserine decarboxylase (PSDI15)
   proton + Phosphatidylserine (13-methyl-tetradecanoyl, iso-C15) => carbon dioxide + Phosphatidylethanolamine (13-methyl-tetradecanoyl, iso-C15)  (cytosol)
   Genes: g.29670.CDS.1600

44. isoheptadecanoyl-1-acylglycerol-3-phosphate O-acyltransferase (ACOAAGPATI17)
   1-isoheptadecanoyl-sn-glycerol 3-phosphate (15-methyl-hexadecanoyl, iso-C17) + fa11coa, Iso-C17:0 CoA Isoheptadecanoyl-CoA => Coenzyme A + 1,2-diisoheptadecanoyl-sn-glycerol 3-phosphate (15-methyl-hexadecanoyl, iso-C17)  (cytosol)
   Genes: g.29670.CDS.34

45. isoheptadecanoyl-phosphatidate cytidylyltransferase (DASYNI17)
   CTP + proton + 1,2-diisoheptadecanoyl-sn-glycerol 3-phosphate (15-methyl-hexadecanoyl, iso-C17) => CDP-1,2-diisoheptadecanoylglycerol (15-methyl-hexadecanoyl, iso-C17) + Diphosphate  (cytosol)
   Genes: g.29670.CDS.1118

46. isoheptadecanoyl-CDPdiacylglycerolsn-glycerol-3-phosphate 3-phosphatidyltransferase (PGSAI17)
   CDP-1,2-diisoheptadecanoylglycerol (15-methyl-hexadecanoyl, iso-C17) + Glycerol 3-phosphate => CMP + proton + Phosphatidylglycerophosphate (15-methyl-hexadecanoyl, iso-C17)  (cytosol)
   Genes: unknown gene

47. isoheptadecanoyl-Phosphatidylglycerophosphate phosphohydrolase (PGPPI17)
   Water + Phosphatidylglycerophosphate (15-methyl-hexadecanoyl, iso-C17) => Phosphatidylglycerol (15-methyl-hexadecanoyl, iso-C17) + hydrogenphosphate  (cytosol)
   Genes: unknown gene

48. isoheptadecanoyl-CDPdiacylglycerol-serine O-phosphatidyltransferase (PSSAI17)
   CDP-1,2-diisoheptadecanoylglycerol (15-methyl-hexadecanoyl, iso-C17) + L-serine => CMP + proton + Phosphatidylserine (15-methyl-hexadecanoyl, iso-C17)  (cytosol)
   Genes: g.29670.CDS.1722

49. isoheptadecanoyl-phosphatidylserine decarboxylase (PSDI17)
   proton + Phosphatidylserine (15-methyl-hexadecanoyl, iso-C17) => carbon dioxide + Phosphatidylethanolamine (15-methyl-hexadecanoyl, iso-C17)  (cytosol)
   Genes: g.29670.CDS.1600

50. isoheptadecanoyl-glycerol-3-phosphate O-acyltransferase (G3PATI17)
   Glycerol 3-phosphate + fa11coa, Iso-C17:0 CoA Isoheptadecanoyl-CoA => 1-isoheptadecanoyl-sn-glycerol 3-phosphate (15-methyl-hexadecanoyl, iso-C17) + Coenzyme A  (cytosol)
   Genes: unknown gene

51. isohexadecanoyl-1-acylglycerol-3-phosphate O-acyltransferase (ACOAAGPATI16)
   1-isohexadecanoyl-sn-glycerol 3-phosphate (14-methyl-pentadecanoyl, iso-C16) + fa6coa,Iso-C16:0 CoA Isohexadecanoyl-CoA => Coenzyme A + proton + 1,2-diisohexadecanoyl-sn-glycerol 3-phosphate (14-methyl-pentadecanoyl, iso-C16)  (cytosol)
   Genes: g.29670.CDS.34

52. isohexadecanoyl-phosphatidate cytidylyltransferase (DASYNI16)
   CTP + proton + 1,2-diisohexadecanoyl-sn-glycerol 3-phosphate (14-methyl-pentadecanoyl, iso-C16) => CDP-1,2-diisohexadecanoylglycerol (14-methyl-pentadecanoyl, iso-C16) + Diphosphate  (cytosol)
   Genes: g.29670.CDS.1118

53. isohexadecanoyl-CDPdiacylglycerol-serine O-phosphatidyltransferase (PSSAI16)
   CDP-1,2-diisohexadecanoylglycerol (14-methyl-pentadecanoyl, iso-C16) + L-serine => CMP + proton + Phosphatidylserine (14-methyl-pentadecanoyl, iso-C16)  (cytosol)
   Genes: g.29670.CDS.1722

54. isohexadecanoyl-phosphatidylserine decarboxylase (PSDI16)
   proton + Phosphatidylserine (14-methyl-pentadecanoyl, iso-C16) => carbon dioxide + Phosphatidylethanolamine (14-methyl-pentadecanoyl, iso-C16)  (cytosol)
   Genes: g.29670.CDS.1600

55. anteisopentadecanoyl-1-acylglycerol-3-phosphate O-acyltransferase (ACOAAGPATAI15)
   1-anteisopentadecanoyl-sn-glycerol 3-phosphate (12-methyl-tetradecanoyl, anteiso-C15) + fa4coa,Anteiso-C15:0 CoA Anteisopentadecanoyl-CoA => Coenzyme A + proton + 1,2-dianteisopentadecanoyl-sn-glycerol 3-phosphate (12-methyl-tetradecanoyl, anteiso-C15)  (cytosol)
   Genes: g.29670.CDS.34

56. anteisopentadecanoyl-phosphatidate cytidylyltransferase (DASYNAI15)
   CTP + proton + 1,2-dianteisopentadecanoyl-sn-glycerol 3-phosphate (12-methyl-tetradecanoyl, anteiso-C15) => CDP-1,2-dianteisopentadecanoylglycerol (12-methyl-tetradecanoyl, anteiso-C15) + Diphosphate  (cytosol)
   Genes: g.29670.CDS.1118

57. anteisopentadecanoyl-CDPdiacylglycerol-serine O-phosphatidyltransferase (PSSAAI15)
   CDP-1,2-dianteisopentadecanoylglycerol (12-methyl-tetradecanoyl, anteiso-C15) + L-serine => CMP + proton + Phosphatidylserine (12-methyl-tetradecanoyl, anteiso-C15)  (cytosol)
   Genes: g.29670.CDS.1722

58. anteisopentadecanoyl-phosphatidylserine decarboxylase (PSDAI15)
   proton + Phosphatidylserine (12-methyl-tetradecanoyl, anteiso-C15) => carbon dioxide + Phosphatidylethanolamine (12-methyl-tetradecanoyl, anteiso-C15)  (cytosol)
   Genes: g.29670.CDS.1600

59. anteisoheptadecanoyl-1-acylglycerol-3-phosphate O-acyltransferase (ACOAAGPATAI17)
   1-anteisoheptadecanoyl-sn-glycerol 3-phosphate (14-methyl-hexadecanoyl, anteiso-C17) + fa12coa,Anteiso-C17:0 CoA Anteisoheptadecanoyl-CoA => Coenzyme A + 1,2-dianteisoheptadecanoyl-sn-glycerol 3-phosphate (14-methyl-hexadecanoyl, anteiso-C17)  (cytosol)
   Genes: g.29670.CDS.34

60. anteisoheptadecanoyl-phosphatidate cytidylyltransferase (DASYNAI17)
   CTP + proton + 1,2-dianteisoheptadecanoyl-sn-glycerol 3-phosphate (14-methyl-hexadecanoyl, anteiso-C17) => CDP-1,2-dianteisoheptadecanoylglycerol (14-methyl-hexadecanoyl, anteiso-C17) + Diphosphate  (cytosol)
   Genes: g.29670.CDS.1118

61. anteisoheptadecanoyl-CDPdiacylglycerolsn-glycerol-3-phosphate 3-phosphatidyltransferase (PGSAAI17)
   CDP-1,2-dianteisoheptadecanoylglycerol (14-methyl-hexadecanoyl, anteiso-C17) + Glycerol 3-phosphate => CMP + proton + Phosphatidylglycerophosphate (14-methyl-hexadecanoyl, anteiso-C17)  (cytosol)
   Genes: unknown gene

62. anteisoheptadecanoyl-Phosphatidylglycerophosphate phosphohydrolase (PGPPAI17)
   Water + Phosphatidylglycerophosphate (14-methyl-hexadecanoyl, anteiso-C17) => Phosphatidylglycerol (14-methyl-hexadecanoyl, anteiso-C17) + hydrogenphosphate  (cytosol)
   Genes: unknown gene

63. anteisoheptadecanoyl-CDPdiacylglycerol-serine O-phosphatidyltransferase (PSSAAI17)
   CDP-1,2-dianteisoheptadecanoylglycerol (14-methyl-hexadecanoyl, anteiso-C17) + L-serine => CMP + proton + Phosphatidylserine (14-methyl-hexadecanoyl, anteiso-C17)  (cytosol)
   Genes: g.29670.CDS.1722

64. anteisoheptadecanoyl-phosphatidylserine decarboxylase (PSDAI17)
   proton + Phosphatidylserine (14-methyl-hexadecanoyl, anteiso-C17) => carbon dioxide + Phosphatidylethanolamine (14-methyl-hexadecanoyl, anteiso-C17)  (cytosol)
   Genes: g.29670.CDS.1600

65. anteisoheptadecanoyl-glycerol-3-phosphate O-acyltransferase (G3PATAI17)
   fa12coa,Anteiso-C17:0 CoA Anteisoheptadecanoyl-CoA + Glycerol 3-phosphate => 1-anteisoheptadecanoyl-sn-glycerol 3-phosphate (14-methyl-hexadecanoyl, anteiso-C17) + Coenzyme A  (cytosol)
   Genes: unknown gene

66. CDP-diacylglycerol synthetase (n-C12:0) (DASYN120), EC 2.7.7.41
   CTP + proton + 1,2-didodecanoyl-sn-glycerol 3-phosphate => CDP-1,2-didodecanoylglycerol + Diphosphate  (cytosol)
   Genes: g.29670.CDS.1118

67. Phosphatidylserine syntase (n-C12:0) (PSSA120), EC 2.7.8.8
   CDP-1,2-didodecanoylglycerol + L-serine => CMP + proton + phosphatidylserine (didodecanoyl, n-C12:0)  (cytosol)
   Genes: g.29670.CDS.1722

68. Phosphatidylserine decarboxylase (n-C12:0) (PSD120), EC 4.1.1.65
   proton + phosphatidylserine (didodecanoyl, n-C12:0) => carbon dioxide + phosphatidylethanolamine (didodecanoyl, n-C12:0)  (cytosol)
   Genes: g.29670.CDS.1600

69. 1-tetradec-7-enoyl-sn-glycerol 3-phosphate O-acyltransferase (n-C14:1) (AGPAT141), EC 2.3.1.51
   1-tetradec-7-enoyl-sn-glycerol 3-phosphate + cis-tetradec-7-enoyl-[acyl-carrier protein] (n-C14:1) => acyl carrier protein + 1,2-ditetradec-7-enoyl-sn-glycerol 3-phosphate  (cytosol)
   Genes: g.29670.CDS.34

70. CDP-diacylglycerol synthetase (n-C14:1) (DASYN141), EC 2.7.7.41
   CTP + proton + 1,2-ditetradec-7-enoyl-sn-glycerol 3-phosphate => CDP-1,2-ditetradec-7-enoylglycerol + Diphosphate  (cytosol)
   Genes: g.29670.CDS.1118

71. Phosphatidylserine syntase (n-C14:1) (PSSA141)
   CDP-1,2-ditetradec-7-enoylglycerol + L-serine => CMP + proton + phosphatidylserine (ditetradec-7-enoyl, n-C14:1)  (cytosol)
   Genes: g.29670.CDS.1722

72. Phosphatidylserine decarboxylase (n-C14:1) (PSD141)
   proton + phosphatidylserine (ditetradec-7-enoyl, n-C14:1) => carbon dioxide + phosphatidylethanolamine (ditetradec-7-enoyl, n-C14:1)  (cytosol)
   Genes: g.29670.CDS.1600

73. 1-hexadecanoyl-sn-glycerol 3-phosphate O-acyltransferase (n-C16:0) (AGPAT160), EC 2.3.1.51
   1-hexadecanoyl-sn-glycerol 3-phosphate + Palmitoyl-ACP (n-C16:0ACP) => acyl carrier protein + 1,2-dihexadecanoyl-sn-glycerol 3-phosphate  (cytosol)
   Genes: g.29670.CDS.34

74. 1-hexadec-7-enoyl-sn-glycerol 3-phosphate O-acyltransferase (n-C16:1) (AGPAT161), EC 2.3.1.51
   1-hexadec-9-enoyl-sn-glycerol 3-phosphate + cis-hexadec-9-enoyl-[acyl-carrier protein] (n-C16:1) => acyl carrier protein + 1,2-dihexadec-9-enoyl-sn-glycerol 3-phosphate  (cytosol)
   Genes: g.29670.CDS.34

75. CDP-diacylglycerol synthetase (n-C16:1) (DASYN161), EC 2.7.7.41
   CTP + proton + 1,2-dihexadec-9-enoyl-sn-glycerol 3-phosphate => CDP-1,2-dihexadec-9-enoylglycerol + Diphosphate  (cytosol)
   Genes: g.29670.CDS.1118

76. Phosphatidylserine syntase (n-C16:1) (PSSA161), EC 2.7.8.8
   CDP-1,2-dihexadec-9-enoylglycerol + L-serine => CMP + proton + phosphatidylserine (dihexadec-9-enoyl, n-C16:1)  (cytosol)
   Genes: g.29670.CDS.1722

77. Phosphatidylserine decarboxylase (n-C16:1) (PSD161), EC 4.1.1.65
   proton + phosphatidylserine (dihexadec-9-enoyl, n-C16:1) => carbon dioxide + phosphatidylethanolamine (dihexadec-9enoyl, n-C16:1)  (cytosol)
   Genes: g.29670.CDS.1600

78. 1-octadecanoyl-sn-glycerol 3-phosphate O-acyltransferase (n-C18:0) (AGPAT180), EC 2.3.1.51
   1-octadecanoyl-sn-glycerol 3-phosphate + Octadecanoyl-ACP (n-C18:0ACP) => acyl carrier protein + 1,2-dioctadecanoyl-sn-glycerol 3-phosphate  (cytosol)
   Genes: g.29670.CDS.34

79. 1-octadec-7-enoyl-sn-glycerol 3-phosphate O-acyltransferase (n-C18:1) (AGPAT181), EC 2.3.1.51
   1-octadec-11-enoyl-sn-glycerol 3-phosphate + cis-octadec-11-enoyl-[acyl-carrier protein] (n-C18:1) => acyl carrier protein + 1,2-dioctadec-11-enoyl-sn-glycerol 3-phosphate  (cytosol)
   Genes: g.29670.CDS.34

80. CDP-diacylglycerol synthetase (n-C18:1) (DASYN181), EC 2.7.7.41
   CTP + proton + 1,2-dioctadec-11-enoyl-sn-glycerol 3-phosphate => CDP-1,2-dioctadec-11-enoylglycerol + Diphosphate  (cytosol)
   Genes: g.29670.CDS.1118

81. Phosphatidylserine syntase (n-C18:1) (PSSA181), EC 2.7.8.8
   CDP-1,2-dioctadec-11-enoylglycerol + L-serine => CMP + proton + phosphatidylserine (dioctadec-11-enoyl, n-C18:1)  (cytosol)
   Genes: g.29670.CDS.1722

82. Phosphatidylserine decarboxylase (n-C18:1) (PSD181), EC 4.1.1.65
   proton + phosphatidylserine (dioctadec-11-enoyl, n-C18:1) => carbon dioxide + phosphatidylethanolamine (dioctadec-11-enoyl, n-C18:1)  (cytosol)
   Genes: g.29670.CDS.1600

83. glycerol-3-phosphate acyltransferase (C14:0) (G3PAT140), EC 2.3.1.15
   Glycerol 3-phosphate + Myristoyl-ACP (n-C14:0ACP) => 1-tetradecanoyl-sn-glycerol 3-phosphate + acyl carrier protein  (cytosol)

84. 1-tetradecanoyl-sn-glycerol 3-phosphate O-acyltransferase (n-C14:0) (AGPAT140), EC 2.3.1.51
   1-tetradecanoyl-sn-glycerol 3-phosphate + Myristoyl-ACP (n-C14:0ACP) => acyl carrier protein + 1,2-ditetradecanoyl-sn-glycerol 3-phosphate  (cytosol)
   Genes: g.29670.CDS.34

85. Glycerol-3-Phosphate Dehydrogenase (NAD) (G3PD1), EC 1.1.1.8, 1.1.1.94
   Glycerol 3-phosphate + Nicotinamide adenine dinucleotide <=> Dihydroxyacetone phosphate + proton + Nicotinamide adenine dinucleotide - reduced  (cytosol)
   Genes: g.29670.CDS.1588 or g.29670.CDS.1588

86. Alkaline Phosphatase (ALKP), EC 3.1.3, 3.1.3.1, 3.1.3.2
   Dihydroxyacetone phosphate + Water => glycerone + hydrogenphosphate  (cytosol)
   Genes: g.29670.CDS.1788

87. glycerol-3-phosphate dehydrogenase (NADP) (G3PD2), EC 1.1.1.94
   Glycerol 3-phosphate + Nicotinamide adenine dinucleotide phosphate <=> Dihydroxyacetone phosphate + proton + Nicotinamide adenine dinucleotide phosphate - reduced  (cytosol)
   Genes: g.29670.CDS.1588 or g.29670.CDS.1588

88. Phosphoethanolamine Cytidyltransferase (PETHCT), EC 2.7.7.14
   CTP + O-phosphonatoethanaminium(1-) + proton => CDP-ethanolamine(1-) + Diphosphate  (cytosol)
   Genes: g.29670.CDS.1893